Lactobacillus salivarius CECT 5713 (Tjmoutinho/Lactobacillus): Methane metabolism
Organism: Ligilactobacillus salivarius CECT 5713
3 reactions and 5 genes.
The model file names no subsystems; reactions are grouped by the subsystem or pathway that their identifiers have in BiGG, VMH, KEGG or MetaCyc, so a group may be only a fragment of its pathway.

reaction | equation | compartment | EC | gene rule | PMID
rxn00545_c: ATP:D-fructose-6-phosphate 1-phosphotransferase | ATP + D-fructose-6-phosphate <-> ADP + H+ + D-fructose-1,6-bisphosphate | cytosol | 2.7.1.11 | 712961_._3_._peg_._588 or (712961_._3_._peg_._1444 or 712961_._3_._peg_._227) | -
rxn00549_c: D-Fructose-1,6-bisphosphate 1-phosphohydrolase | H2O + D-fructose-1,6-bisphosphate -> Phosphate + D-fructose-6-phosphate | cytosol | 3.1.3.11 | 712961_._3_._peg_._1957 | -
rxn00786_c: D-fructose-1,6-bisphosphate D-glyceraldehyde-3-phosphate-lyase (glycerone-phosphate-forming) | D-fructose-1,6-bisphosphate <-> Glycerone-phosphate + Glyceraldehyde3-phosphate | cytosol | 4.1.2.13 | 712961_._3_._peg_._116 | -